AGORA2 Bifidobacterium breve 689b: Unassigned
Organism: Bifidobacterium breve 689b
3 reactions and 2 genes.

1. ATP:(R)-Glycerate 3-Phosphotransferase Ec:2.7.1.31 (r0339)
   ATP + D-glycerate -> 3-Phospho-D-glycerate + ADP + H+  (cytosol)
   Genes: B689B_RS06305

2. Isocitrate:NADP+ Oxidoreductase (Decarboxylating) Ec:1.1.1.42 (r0422)
   Isocitrate + NADP+ <-> oxalatosuccinate(3-) + H+ + NADPH  (cytosol)
   Genes: B689B_RS05675

3. Oxalosuccinate:NADP+ Oxidoreductase (Decarboxylating) Ec:1.1.1.42 (r0082)
   oxalatosuccinate(3-) + H+ -> 2-Oxoglutarate + CO2  (cytosol)
   Genes: B689B_RS05675